Propanoate metabolism in Salmonella enterica subsp enterica serovar Agona str 64 H 00
Subsystem of AGORA2 Salmonella enterica subsp enterica serovar Agona str 64 H 00, a genome-scale metabolic model of Salmonella enterica subsp enterica serovar Agona str 64 H 00, version 2.01. It holds 16 reactions and 35 genes.

- (S)-propane-1,2-diol => H2O + Propanal in the cytosol. S Propane 1 2 diol dehydratase (EC 4.2.1.28), encoded by (WP_001256899.1 or SA64_RS20965) or (SA64_RS20955 or WP_001090597.1) or (SA64_RS20960 or WP_000405048.1).
- 2-Hydroxybutyrate + NAD+ <=> 2-Oxobutanoate + H+ + NADH in the cytosol. 2-Hydroxybutyrate:NAD+ Oxidoreductase (EC 1.1.1.27), encoded by SA64_RS13900.
- 2-Oxobutanoate + CoA => Formate + Propanoyl-CoA in the cytosol. 2-Oxobutanoate formate lyase (EC 2.3.1.54), encoded by (SA64_RS13510 or SA64_RS22120 or SA64_RS15345) or SA64_RS15345.
- H2O + Oxaloacetate + Propanoyl-CoA => 2-methylcitrate(3-) + CoA + H+ in the cytosol. 2-Methylcitrate Synthase (EC 2.3.3.5), encoded by (WP_000132749.1 or SA64_RS10295) or SA64_RS21705.
- 2-methylcitrate(3-) => (Z)-but-2-ene-1,2,3-tricarboxylate + H2O in the cytosol. 2-methylcitrate dehydratase (EC 4.2.1.79), encoded by WP_000107078.1 or SA64_RS10300.
- (Z)-but-2-ene-1,2,3-tricarboxylate + H2O => (2S,3R)-3-hydroxybutane-1,2,3-tricarboxylate in the cytosol. 2-methylisocitrate dehydratase (EC 4.2.1.99), no gene assigned.
- (2S,3R)-3-hydroxybutane-1,2,3-tricarboxylate <=> Pyruvate + Succinate in the cytosol. methylisocitrate lyase (EC 4.1.3.30), encoded by SA64_RS10290.
- Malonyl-CoA + Pyruvate <=> Acetyl-CoA + Oxaloacetate in the cytosol. Malonyl CoA pyruvate carboxytransferase, encoded by SA64_RS26950.
- (S)-methylmalonyl-CoA(5-) + Pyruvate <=> Oxaloacetate + Propanoyl-CoA in the cytosol. S 2 Methyl 3 oxopropanoyl CoA pyruvate carboxyltransferase, encoded by SA64_RS26950.
- phosphate + Propanoyl-CoA => CoA + Propanoyl phosphate in the cytosol. Phosphate acetyltransferase (EC 2.3.1.8), encoded by SA64_RS09270 or WP_000086692.1.
- ADP + Propanoyl phosphate <=> ATP + Propionate in the cytosol. Propionate kinase (EC 2.7.2.1), encoded by (SA64_RS09265 or SA64_RS15340 or WP_000095689.1) or (SA64_RS15340 or WP_000120647.1 or WP_001001854.1) or SA64_RS20880 or (WP_001001854.1 or SA64_RS15340 or WP_000120647.1).
- ATP + CoA + Propionate => ADP + phosphate + Propanoyl-CoA in the cytosol. Acetate Coenzyme A Ligase (ADP-Forming) (EC 6.2.1.13), encoded by (WP_000010212.1 or SA64_RS10305) and (SA64_RS24630 or WP_000083877.1).
- ATP + CoA + Propionate => AMP + Propanoyl-CoA + Diphosphate in the cytosol. Acetyl Coenzyme A Synthase (Propionate) (EC 6.2.1.17), encoded by SA64_RS10305 or WP_000010212.1.
- 3-hydroxypropionate + NAD+ <=> H+ + 3-oxopropanoate + NADH in the cytosol. 3-Hydroxypropionate Dehydrogenase (EC 1.1.1.59), encoded by SA64_RS23745.
- CoA + 3-oxopropanoate + NADP+ <=> H+ + Malonyl-CoA + NADPH in the cytosol. 3-Oxopropanoate:NADP+ oxidoreductase (decarboxylating, CoA-acetylating), encoded by WP_001289141.1 or WP_000799940.1 or SA64_RS14645.
- Acetoacetate + ATP + CoA => Acetoacetyl-CoA + AMP + Diphosphate in the cytosol. Acetoacetyl Coenzyme A:Acetate Coa-Transferase (EC 6.2.1.16), encoded by (WP_001532413.1 or SA64_RS17230) and unknown gene.